Pyruvate metabolism in Cetobacterium somerae ATCC BAA-474
Subsystem of 1319815.3 (emmamglass/ProbioticsAndWomensHealth), a genome-scale metabolic model of Cetobacterium somerae ATCC BAA-474. It holds 13 reactions and 21 genes.
The model file names no subsystems; reactions are grouped by the subsystem or pathway that their identifiers have in BiGG, VMH, KEGG or MetaCyc, so a group may be only a fragment of its pathway.
Identifiers like fmo:C4N19_12685 are KEGG genes, often of other species, which seem to stand in for this genome's matching genes.

1. Glyoxalase Ii (rxn33079_c), EC 3.1.2.6
   (R)-S-Lactoylglutathione + H2O <-> GSH + H+ + D-Lactate  (cytosol)
   Genes: fmo:C4N19_12685 or haxi:HAALTHF_35130n or mbar:MSBR2_0616

2. (R)-S-Lactoylglutathione methylglyoxal-lyase (isomerizing) (rxn38132_c), EC 4.4.1.5
   (R)-S-Lactoylglutathione <-> GSH + 2-Oxopropanal  (cytosol)
   Genes: dmi:Desmer_0609 or cpor:BED41_12395 or bmur:ABE28_021135 or fmo:C4N19_05235

3. (R)-Lactate Hydro-Lyase (rxn08659_c), EC 4.2.1.130
   H2O + 2-Oxopropanal -> H+ + D-Lactate  (cytosol)
   Genes: amyc:CU254_23335

4. D-Lactate Dehydrogenase (rxn34235_c), EC 1.1.1.28
   NAD + D-Lactate <-> NADH + Pyruvate + H+  (cytosol)
   Genes: fmo:C4N19_00765

5. Pyruvate Formate Lyase (rxn34258_c), EC 2.3.1.54
   CoA + Pyruvate <-> Acetyl-CoA + Formate  (cytosol)
   Genes: pca:Pcar_1397 or fva:FV113G1_01690

6. Acetyl-CoA:propanoate CoA-transferase (rxn00677_c), EC 2.8.3.1
   Acetyl-CoA + Propionate <-> Acetate + Propionyl-CoA  (cytosol)
   Genes: ipo:Ilyop_0272

7. 'malic' enzyme (rxn37872_c), EC 1.1.1.38, 1.1.1.39
   NAD + L-Malate <-> NADH + CO2 + Pyruvate  (cytosol)
   Genes: fmo:C4N19_00355 or ipo:Ilyop_2027

8. Pyruvate:oxygen 2-oxidoreductase (phosphorylating) (rxn00152_c), EC 1.2.3.3
   O2 + Phosphate + Pyruvate + H+ -> Acetylphosphate + CO2 + H2O2  (cytosol)
   Genes: vbs:EGM51_17555

9. Acylphosphatase (rxn34196_c), EC 3.6.1.7
   H2O + Acetylphosphate -> Phosphate + Acetate + H+  (cytosol)
   Genes: ipo:Ilyop_1200

10. NTP:pyruvate O2-phosphotransferase (rxn01667_c), EC 2.7.1.40
   NTP + Pyruvate <-> NDP + Phosphoenolpyruvate + H+  (cytosol)
   Genes: fmo:C4N19_01650

11. L-Lactate Dehydrogenase (Ferricytochrome) (rxn35452_c), EC 1.1.2.3
   2 Cytochrome c3+ + L-Lactate <-> Pyruvate + 2 H+ + 2 Cytochrome c2+  (cytosol)
   Genes: spiu:SPICUR_03650

12. Ppdk (rxn20655_c), EC 2.7.9.1
   ATP + Phosphate + Pyruvate -> PPi + AMP + Phosphoenolpyruvate + 2 H+  (cytosol)
   Genes: fmo:C4N19_08675

13. Oxaloacetate Carboxy-Lyase (Pyruvate-Forming) (rxn00162_c), EC 1.1.1.38, 1.1.1.40, 4.1.1.112
   Oxaloacetate + H+ -> CO2 + Pyruvate  (cytosol)
   Genes: vta:A0110 or leo:AMK43_00110